A KEGG organism pathway
Organism: Bacillus sp. ABP14 (Prokaryotes > Bacteria > Bacilli > Bacillus)
Projected from a reference pathway through KEGG orthologs, so not all of it need apply to this organism.
Only part of this genome's gene assignments is listed here.

## Reactions
S-Methyl-5-thio-D-ribulose 1-phosphate => 2,3-Diketo-5-methylthiopentyl-1-phosphate. S-Methyl-5-thio-D-ribulose 1-phosphate <=> 2,3-Diketo-5-methylthiopentyl-1-phosphate + H2O (R07392, EC 4.2.1.109). Catalysed by methylthioribulose-1-phosphate dehydratase: BGI23_19400.
L-Aspartate => 4-Phospho-L-aspartate. ATP + L-Aspartate <=> ADP + 4-Phospho-L-aspartate (R00480, EC 2.7.2.4). Catalysed by aspartate kinase: BGI23_08960.
4-Phospho-L-aspartate => L-Aspartate 4-semialdehyde. L-Aspartate 4-semialdehyde + Orthophosphate + NADP+ <=> 4-Phospho-L-aspartate + NADPH + H+ (R02291, EC 1.2.1.11). Catalysed by aspartate-semialdehyde dehydrogenase: BGI23_11660.
L-Cystathionine => L-Homocysteine. L-Cystathionine + H2O <=> L-Homocysteine + Ammonia + Pyruvate (R01286, EC 4.4.1.13). Catalysed by cysteine-S-conjugate beta-lyase: BGI23_23850.
4-Methylthio-2-oxobutanoic acid => L-Methionine. L-Methionine + H2O + Oxygen <=> 4-Methylthio-2-oxobutanoic acid + Ammonia + Hydrogen peroxide (R00648, EC 1.4.3.2). Catalysed by L-amino-acid oxidase: BGI23_09460, BGI23_09900.
2-Oxobutanoate <=> (S)-2-Aminobutanoate. (S)-2-Aminobutanoate + 2-Oxoglutarate <=> 2-Oxobutanoate + L-Glutamate (R10991, EC 2.6.1.42). Catalysed by branched-chain amino acid aminotransferase: BGI23_09125.
L-Cysteine <=> Pyruvate. L-Cysteine + H2O <=> Hydrogen sulfide + Pyruvate + Ammonia (R00782, EC 4.4.1.13). Catalysed by cysteine-S-conjugate beta-lyase: BGI23_23850.
Mercaptopyruvate => 3-Mercaptolactate. 3-Mercaptolactate + NAD+ <=> Mercaptopyruvate + NADH + H+ (R03104, EC 1.1.1.27). Catalysed by L-lactate dehydrogenase: BGI23_09455, BGI23_24280.
L-Cystine => Thiocysteine. L-Cystine + H2O <=> Pyruvate + Ammonia + Thiocysteine (R02408, EC 4.4.1.13). Catalysed by cysteine-S-conjugate beta-lyase: BGI23_23850.

This pathway is Cysteine and methionine metabolism - Bacillus sp. ABP14.
KEGG pathway baap00270
Class: Metabolism > Amino acid metabolism

Cysteine and methionine are sulfur-containing amino acids. Cysteine is synthesized from serine through different pathways in different organism groups. In bacteria and plants, cysteine is converted from serine (via acetylserine) by transfer of hydrogen sulfide. In animals, methionine-derived homocysteine is used as sulfur source and its condensation product with serine (cystathionine) is converted to cysteine. Cysteine is metabolized to pyruvate in multiple routes. Methionine is an essential amino acid, which animals cannot synthesize. In bacteria and plants, methionine is synthesized from aspartate. S-Adenosylmethionine (SAM), synthesized from methionine and ATP, is a methyl group donor in many important transfer reactions including DNA methylation for regulation of gene expression. SAM may also be used to regenerate methionine in the methionine salvage pathway.

## Modules complete in this genome
Methionine salvage pathway (M00034)
